Pathway: Nucleotide metabolism - Corynebacterium zhongnanshanii
KEGG pathway czo01232
Organism: Corynebacterium zhongnanshanii (Prokaryotes > Bacteria > Actinomycetota > Corynebacterium)
Projected from a reference pathway through KEGG orthologs, so not all of it need apply to this organism.
Class: Pathway map

[Deoxyribonucleotide biosynthesis, ADP/GDP/CDP/UDP => dATP/dGTP/dCTP/dUTP (module M00053, complete in this genome)]
1) ADP => dADP. dADP + Thioredoxin disulfide + H2O <=> Thioredoxin + ADP (R02017, EC 1.17.4.1). Catalysed by ribonucleoside-diphosphate reductase alpha chain: nrdE (IAU67_02355); ribonucleoside-diphosphate reductase beta chain: nrdF (IAU67_02365).
2) dADP <=> dATP. ATP + dADP <=> ADP + dATP (R01137, EC 2.7.4.6). Catalysed by nucleoside-diphosphate kinase: ndk (IAU67_02665).
3) New starting compound: GDP => dGDP. dGDP + Thioredoxin disulfide + H2O <=> GDP + Thioredoxin (R02019, EC 1.17.4.1). Catalysed by ribonucleoside-diphosphate reductase alpha chain: nrdE; ribonucleoside-diphosphate reductase beta chain: nrdF.
4) dGDP <=> dGTP. ATP + dGDP <=> ADP + dGTP (R01857, EC 2.7.4.6). Catalysed by nucleoside-diphosphate kinase: ndk.
5) New starting compound: CDP => dCDP. dCDP + Thioredoxin disulfide + H2O <=> Thioredoxin + CDP (R02024, EC 1.17.4.1). Catalysed by ribonucleoside-diphosphate reductase alpha chain: nrdE; ribonucleoside-diphosphate reductase beta chain: nrdF.
6) dCDP <=> dCTP. ATP + dCDP <=> ADP + dCTP (R02326, EC 2.7.4.6). Catalysed by nucleoside-diphosphate kinase: ndk.
7) New starting compound: UDP <=> dUDP. dUDP + Thioredoxin disulfide + H2O <=> Thioredoxin + UDP (R02018, EC 1.17.4.1). Catalysed by ribonucleoside-diphosphate reductase alpha chain: nrdE; ribonucleoside-diphosphate reductase beta chain: nrdF.
8) dUDP <=> dUTP. ATP + dUDP <=> ADP + dUTP (R02331, EC 2.7.4.6). Catalysed by nucleoside-diphosphate kinase: ndk.

[Pyrimidine deoxyribonucleotide biosynthesis, UDP => dTTP (module M00938, complete in this genome)]
1) UDP <=> dUDP. Reaction R02018 (nrdE, nrdF), as in step 7 of module M00053.
2) dUDP <=> dUTP. Reaction R02331 (ndk), as in step 8 of module M00053.
3) dUTP => dUMP. dUTP + H2O <=> dUMP + Diphosphate (R02100, EC 3.6.1.23). Catalysed by dUTP diphosphatase: dut (IAU67_04950).
4) dUMP => dTMP. dUMP + 5,10-Methylenetetrahydrofolate <=> Dihydrofolate + dTMP (R02101, EC 2.1.1.45). Catalysed by thymidylate synthase: IAU67_02200. Alternatively: 5,10-Methylenetetrahydrofolate + dUMP + NADPH + H+ <=> Tetrahydrofolate + dTMP + NADP+ (R06613, EC 2.1.1.148). Catalysed by thymidylate synthase (FAD): IAU67_05175.
5) dTMP => dTDP. ATP + dTMP <=> ADP + dTDP (R02094, EC 2.7.4.9). Catalysed by dTMP kinase: IAU67_07395.
6) dTDP <=> dTTP. ATP + dTDP <=> ADP + dTTP (R02093, EC 2.7.4.6). Catalysed by nucleoside-diphosphate kinase: ndk.

[Guanine ribonucleotide biosynthesis, IMP => GDP,GTP (module M00050, complete in this genome)]
1) IMP => Xanthosine 5'-phosphate. IMP + NAD+ + H2O <=> Xanthosine 5'-phosphate + NADH + H+ (R01130, EC 1.1.1.205). Catalysed by IMP dehydrogenase: IAU67_07785, guaB (IAU67_07790).
2) Xanthosine 5'-phosphate => GMP. ATP + Xanthosine 5'-phosphate + Ammonia <=> AMP + Diphosphate + GMP (R01230, EC 6.3.5.2). Catalysed by GMP synthase (glutamine-hydrolysing): IAU67_04435, guaA (IAU67_07780). Alternatively: ATP + Xanthosine 5'-phosphate + L-Glutamine + H2O <=> AMP + Diphosphate + GMP + L-Glutamate (R01231, EC 6.3.5.2). Catalysed by GMP synthase (glutamine-hydrolysing): IAU67_04435, guaA.
3) GMP <=> GDP. ATP + GMP <=> ADP + GDP (R00332, EC 2.7.4.8). Catalysed by guanylate kinase: gmk (IAU67_04640).
4) GDP <=> GTP. ATP + GDP <=> ADP + GTP (R00330, EC 2.7.4.6). Catalysed by nucleoside-diphosphate kinase: ndk.

[Pyrimidine ribonucleotide biosynthesis, UMP => UDP/UTP,CDP/CTP (module M00052, complete in this genome)]
1) UMP <=> UDP. ATP + UMP <=> ADP + UDP (R00158, EC 2.7.4.22). Catalysed by uridylate kinase: IAU67_05370.
2) UDP <=> UTP. ATP + UDP <=> ADP + UTP (R00156, EC 2.7.4.6). Catalysed by nucleoside-diphosphate kinase: ndk.
3) UTP => CTP. ATP + UTP + Ammonia <=> ADP + Orthophosphate + CTP (R00571, EC 6.3.4.2). Catalysed by CTP synthase: IAU67_03930. Alternatively: ATP + UTP + L-Glutamine + H2O <=> ADP + Orthophosphate + CTP + L-Glutamate (R00573, EC 6.3.4.2). Catalysed by CTP synthase: IAU67_03930.
4) CTP <=> CDP. ATP + CDP <=> ADP + CTP (R00570, EC 2.7.4.6). Catalysed by nucleoside-diphosphate kinase: ndk.

[Adenine ribonucleotide biosynthesis, IMP => ADP,ATP (module M00049, complete in this genome)]
1) IMP => N6-(1,2-Dicarboxyethyl)-AMP. GTP + IMP + L-Aspartate <=> GDP + Orthophosphate + N6-(1,2-Dicarboxyethyl)-AMP (R01135, EC 6.3.4.4). Catalysed by adenylosuccinate synthase: IAU67_01190.
2) N6-(1,2-Dicarboxyethyl)-AMP => AMP. N6-(1,2-Dicarboxyethyl)-AMP <=> Fumarate + AMP (R01083, EC 4.3.2.2). Catalysed by adenylosuccinate lyase: IAU67_01775.
3) AMP <=> ADP. ATP + AMP <=> 2 ADP (R00127, EC 2.7.4.3). Catalysed by adenylate kinase: IAU67_08000.
4) ADP <=> ATP. ATP + NDP <=> ADP + Nucleoside triphosphate (R00331, EC 2.7.4.6). Catalysed by nucleoside-diphosphate kinase: ndk.

[Further reactions]
- Adenosine => Inosine. Adenosine + H2O <=> Inosine + Ammonia (R01560, EC 3.5.4.4). Catalysed by adenosine deaminase: IAU67_07660; purine-nucleoside/S-methyl-5'-thioadenosine phosphorylase / adenosine deaminase: pgeF (IAU67_03415).
- Inosine <=> Hypoxanthine. Inosine + Orthophosphate <=> Hypoxanthine + alpha-D-Ribose 1-phosphate (R01863, EC 2.4.2.1). Catalysed by purine-nucleoside phosphorylase: IAU67_07595; purine-nucleoside/S-methyl-5'-thioadenosine phosphorylase / adenosine deaminase: pgeF.
- Guanosine <=> Guanine. Guanosine + Orthophosphate <=> Guanine + alpha-D-Ribose 1-phosphate (R02147, EC 2.4.2.1). Catalysed by purine-nucleoside phosphorylase: IAU67_07595; purine-nucleoside/S-methyl-5'-thioadenosine phosphorylase / adenosine deaminase: pgeF.
- Adenine <=> AMP. AMP + Diphosphate <=> Adenine + 5-Phospho-alpha-D-ribose 1-diphosphate (R00190, EC 2.4.2.7). Catalysed by adenine phosphoribosyltransferase: IAU67_04780.
- Hypoxanthine => IMP. IMP + Diphosphate <=> Hypoxanthine + 5-Phospho-alpha-D-ribose 1-diphosphate (R01132, EC 2.4.2.8). Catalysed by hypoxanthine phosphoribosyltransferase: hpt (IAU67_01445).
- dGTP => Deoxyguanosine. dGTP + H2O <=> Deoxyguanosine + Triphosphate (R01856, EC 3.1.5.1). Catalysed by dGTPase: IAU67_02935.
- Deoxyguanosine <=> Guanine. Deoxyguanosine + Orthophosphate <=> Guanine + 2-Deoxy-D-ribose 1-phosphate (R01969, EC 2.4.2.1). Catalysed by purine-nucleoside phosphorylase: IAU67_07595.
- Guanine => GMP. GMP + Diphosphate <=> Guanine + 5-Phospho-alpha-D-ribose 1-diphosphate (R01229, EC 2.4.2.8). Catalysed by hypoxanthine phosphoribosyltransferase: hpt.
- dGMP <=> dGDP. ATP + dGMP <=> ADP + dGDP (R02090, EC 2.7.4.8). Catalysed by guanylate kinase: gmk.
- Uracil => UMP. UMP + Diphosphate <=> Uracil + 5-Phospho-alpha-D-ribose 1-diphosphate (R00966, EC 2.4.2.9). Catalysed by uracil phosphoribosyltransferase: upp (IAU67_07605); pyrimidine operon attenuation protein / uracil phosphoribosyltransferase: pyrR (IAU67_04675).
- Uridine => Uracil. Uridine + H2O <=> Uracil + D-Ribose (R01080, EC 3.2.2.3). Catalysed by inosine/uridine nucleosidase: IAU67_09750.
- dUMP => dUDP. ATP + dUMP <=> ADP + dUDP (R02098, EC 2.7.4.9). Catalysed by dTMP kinase: IAU67_07395.
- dCTP => dUTP. dCTP + H2O <=> dUTP + Ammonia (R02325, EC 3.5.4.13). Catalysed by dCTP deaminase: IAU67_08295.
- dTTP => dTMP. dTTP + H2O <=> dTMP + Diphosphate (R11323, EC 3.6.1.-). Catalysed by nucleoside triphosphate pyrophosphatase: maf (IAU67_07560).
- Inosine => Hypoxanthine. Inosine + H2O <=> Hypoxanthine + D-Ribose (R01770, EC 3.2.2.1, 3.2.2.2). Catalysed by purine nucleosidase: IAU67_01200; inosine/uridine nucleosidase: IAU67_09750.
- Adenosine => Adenine. Adenosine + H2O <=> Adenine + D-Ribose (R01245, EC 3.2.2.1). Catalysed by purine nucleosidase: IAU67_01200.
- Adenosine <=> Adenine. Adenosine + Orthophosphate <=> Adenine + alpha-D-Ribose 1-phosphate (R01561, EC 2.4.2.1). Catalysed by purine-nucleoside phosphorylase: IAU67_07595; purine-nucleoside/S-methyl-5'-thioadenosine phosphorylase / adenosine deaminase: pgeF.
- Xanthine => Xanthosine 5'-phosphate. Xanthosine 5'-phosphate + Diphosphate <=> Xanthine + 5-Phospho-alpha-D-ribose 1-diphosphate (R02142, EC 2.4.2.8). Catalysed by hypoxanthine phosphoribosyltransferase: hpt.
- Xanthosine => Xanthine. Xanthosine + H2O <=> Xanthine + D-Ribose (R02143, EC 3.2.2.1). Catalysed by purine nucleosidase: IAU67_01200.
- Xanthosine <=> Xanthine. Xanthosine + Orthophosphate <=> Xanthine + alpha-D-Ribose 1-phosphate (R02297, EC 2.4.2.1). Catalysed by purine-nucleoside phosphorylase: IAU67_07595.
- UTP => UMP. UTP + H2O <=> UMP + Diphosphate (R00662, EC 3.6.1.-). Catalysed by nucleoside triphosphate pyrophosphatase: maf.
- CTP => CMP. CTP + H2O <=> CMP + Diphosphate (R00515, EC 3.6.1.-). Catalysed by nucleoside triphosphate pyrophosphatase: maf.
- Guanosine => Guanine. Guanosine + H2O <=> Guanine + D-Ribose (R01677, EC 3.2.2.1). Catalysed by purine nucleosidase: IAU67_01200.
- XTP => Xanthosine 5'-phosphate. XTP + H2O <=> Xanthosine 5'-phosphate + Diphosphate (R02720, EC 3.6.1.66). Catalysed by XTP/dITP diphosphohydrolase: IAU67_02430.
- dIDP <=> dITP. ATP + dIDP <=> ADP + dITP (R03530, EC 2.7.4.6). Catalysed by nucleoside-diphosphate kinase: ndk.
- dITP => 2'-Deoxyinosine 5'-phosphate. dITP + H2O <=> 2'-Deoxyinosine 5'-phosphate + Diphosphate (R03531, EC 3.6.1.66). Catalysed by XTP/dITP diphosphohydrolase: IAU67_02430.
- Deoxyinosine <=> Hypoxanthine. Deoxyinosine + Orthophosphate <=> Hypoxanthine + 2-Deoxy-D-ribose 1-phosphate (R02748, EC 2.4.2.1). Catalysed by purine-nucleoside phosphorylase: IAU67_07595.
- IDP <=> ITP. ATP + IDP <=> ADP + ITP (R00722, EC 2.7.4.6). Catalysed by nucleoside-diphosphate kinase: ndk.
- dAMP <=> dADP. ATP + dAMP <=> ADP + dADP (R01547, EC 2.7.4.3). Catalysed by adenylate kinase: IAU67_08000.
- Deoxyadenosine => Deoxyinosine. Deoxyadenosine + H2O <=> Deoxyinosine + Ammonia (R02556, EC 3.5.4.4). Catalysed by adenosine deaminase: IAU67_07660.
- Deoxyadenosine <=> Adenine. Deoxyadenosine + Orthophosphate <=> Adenine + 2-Deoxy-D-ribose 1-phosphate (R02557, EC 2.4.2.1). Catalysed by purine-nucleoside phosphorylase: IAU67_07595.

[Modules complete in this genome]
- Adenine ribonucleotide biosynthesis, IMP => ADP,ATP (M00049)
- Guanine ribonucleotide biosynthesis, IMP => GDP,GTP (M00050)
- Pyrimidine ribonucleotide biosynthesis, UMP => UDP/UTP,CDP/CTP (M00052)
- Deoxyribonucleotide biosynthesis, ADP/GDP/CDP/UDP => dATP/dGTP/dCTP/dUTP (M00053)
- Pyrimidine deoxyribonucleotide biosynthesis, UDP => dTTP (M00938)
